One subsystem of 2775506928_genes (wtscott31/megasphaera-mjr8396c-gem), a genome-scale metabolic model of Megasphaera sp. MJR8396C: 3 reactions and 3 genes.

reaction | equation | compartment | EC | gene rule | PMID
Pyruvaldehyde:NAD+ oxidoreductase | H2O + NAD + 2-Oxopropanal → 2 H+ + Pyruvate + NADH | cytosol | 1.2.1.22 | 2776383028 or 2776383276 | -
L-Fuculose-1-phosphate lactaldehyde-lyase | L-Fuculose1-phosphate ⇌ Glycerone-phosphate + L-Lactaldehyde | cytosol | 4.1.2.17 | 2776383145 | -
(S)-lactaldehyde:NAD+ oxidoreductase | H2O + NAD + L-Lactaldehyde → 2 H+ + L-Lactate + NADH | cytosol | 1.2.1.21 | 2776383028 or 2776383276 | -

Genes: 2776383028, 2776383276, 2776383145

Subsystem: lactate biosynthesis (archaea)